output_pathwaytools_HS (PaulineGHG/aucomana): inosine 5'-phosphate degradation
Organism: an organism or community that the file does not name
4 reactions and 9 genes.

reaction | equation | compartment | EC | gene rule | PMID
inosine-5'-monophosphate dehydrogenase | NAD+ + IMP + H2O ⇌ XMP + NADH + H+ | cytosol | - | CP000802_1_2645 | -
multifunctional protein SurE | XMP + H2O → xanthosine + phosphate | cytosol | - | (CP000802_1_2429) or (CP000802_1_0557) or (CP000802_1_2873) or (CP000802_1_4606) | -
purine nucleoside phosphorylase | xanthosine + phosphate → xanthine + α-D-ribose-1-phosphate | cytosol | - | CP000802_1_4617 | -
xanthine dehydrogenase, iron-sulfur binding subunit | xanthine + H2O + NAD+ ⇌ urate + NADH + H+ | cytosol | - | (CP000802_1_3021) or (CP000802_1_3022) or (CP000802_1_3023) | -

Genes: CP000802_1_2645, CP000802_1_3021, CP000802_1_3022, CP000802_1_3023, CP000802_1_4617, CP000802_1_2429, CP000802_1_0557, CP000802_1_2873, CP000802_1_4606